JX_bin_31_pep (JianfengLiu1/Biohydrogen_GEMs_iMeta): Fructose and mannose metabolism
Organism: an organism or community that the file does not name
5 reactions and 3 genes.
The model file names no subsystems; reactions are grouped by the subsystem or pathway that their identifiers have in BiGG, VMH, KEGG or MetaCyc, so a group may be only a fragment of its pathway.

1. CD6P
   CTP + D-Fructose 6-phosphate -> CDP + D-Fructose 1,6-bisphosphate + H+  (cytosol)
   Genes: JX_bin_31_GM000860

2. DGAK
   Alpha D-glucose -> D-Fructose  (cytosol)
   Genes: JX_bin_31_GM000685

3. D Fructose 1 phosphate D glyceraldehyde 3 phosphate lyase, EC 4.1.2.13
   D-Fructose 1-phosphate <-> Dihydroxyacetone phosphate + D-Glyceraldehyde  (cytosol)
   Genes: JX_bin_31_GM000261

4. ID6P
   D-Fructose 6-phosphate + ITP -> D-Fructose 1,6-bisphosphate + H+ + IDP  (cytosol)
   Genes: JX_bin_31_GM000860

5. UTP:D-fructose-6-phosphate 1-phosphotransferase EC:2.7.1.11
   D-Fructose 6-phosphate + UTP -> D-Fructose 1,6-bisphosphate + H+ + UDP  (cytosol)
   Genes: JX_bin_31_GM000860